Pathway: Pentose phosphate pathway - Nostoc sp. NIES-3756
KEGG pathway non00030
Organism: Nostoc sp. NIES-3756 (Prokaryotes > Bacteria > Cyanobacteriota > Nostoc)
Derived from the reference map by orthology, which does not show that the pathway is active here.
Class: Metabolism > Carbohydrate metabolism

Pentose phosphate pathway (Pentose phosphate cycle) (module M00004, complete in this genome):
1. beta-D-Glucose 6-phosphate => D-Glucono-1,5-lactone 6-phosphate. beta-D-Glucose 6-phosphate + NADP+ <=> D-Glucono-1,5-lactone 6-phosphate + NADPH + H+ (R02736, EC 1.1.1.363, 1.1.1.49). Catalysed by glucose-6-phosphate 1-dehydrogenase: NOS3756_12920. Alternatively: beta-D-Glucose 6-phosphate + NAD+ <=> D-Glucono-1,5-lactone 6-phosphate + NADH + H+ (R10907, EC 1.1.1.363). Catalysed by glucose-6-phosphate 1-dehydrogenase: NOS3756_12920.
2. D-Glucono-1,5-lactone 6-phosphate => 6-Phospho-D-gluconate. D-Glucono-1,5-lactone 6-phosphate + H2O <=> 6-Phospho-D-gluconate (R02035, EC 3.1.1.31). Catalysed by 6-phosphogluconolactonase: NOS3756_45900.
3. 6-Phospho-D-gluconate => D-Ribulose 5-phosphate. 6-Phospho-D-gluconate + NADP+ <=> D-Ribulose 5-phosphate + CO2 + NADPH + H+ (R01528, EC 1.1.1.44). Catalysed by 6-phosphogluconate dehydrogenase: NOS3756_54830. Alternatively: 6-Phospho-D-gluconate + NAD+ <=> D-Ribulose 5-phosphate + CO2 + NADH + H+ (R10221, EC 1.1.1.343). Catalysed by 6-phosphogluconate dehydrogenase: NOS3756_54830.
4. D-Ribulose 5-phosphate <=> D-Xylulose 5-phosphate (R01529, EC 5.1.3.1). Catalysed by ribulose-phosphate 3-epimerase: NOS3756_50190.
5. From the product of step 3: D-Ribulose 5-phosphate <=> D-Ribose 5-phosphate. D-Ribose 5-phosphate <=> D-Ribulose 5-phosphate (R01056, EC 5.3.1.6). Catalysed by ribose 5-phosphate isomerase A: NOS3756_41730.
6. D-Ribose 5-phosphate + D-Xylulose 5-phosphate <=> Sedoheptulose 7-phosphate + D-Glyceraldehyde 3-phosphate. Sedoheptulose 7-phosphate + D-Glyceraldehyde 3-phosphate <=> D-Ribose 5-phosphate + D-Xylulose 5-phosphate (R01641, EC 2.2.1.1). Catalysed by transketolase: NOS3756_15330.
7. Sedoheptulose 7-phosphate + D-Glyceraldehyde 3-phosphate <=> D-Erythrose 4-phosphate + D-Fructose 6-phosphate (R08575, EC 2.2.1.2). Catalysed by transaldolase: tal_1 (NOS3756_07070), tal_2 (NOS3756_12910).
8. D-Erythrose 4-phosphate + D-Xylulose 5-phosphate <=> D-Fructose 6-phosphate + D-Glyceraldehyde 3-phosphate. D-Fructose 6-phosphate + D-Glyceraldehyde 3-phosphate <=> D-Erythrose 4-phosphate + D-Xylulose 5-phosphate (R01067, EC 2.2.1.1). Catalysed by transketolase: NOS3756_15330.
9. D-Fructose 6-phosphate <=> alpha-D-Glucose 6-phosphate. alpha-D-Glucose 6-phosphate <=> D-Fructose 6-phosphate (R13199, EC 5.3.1.9). Catalysed by glucose-6-phosphate isomerase: NOS3756_55010.
10. alpha-D-Glucose 6-phosphate <=> beta-D-Glucose 6-phosphate (R02739, EC 5.3.1.9). Catalysed by glucose-6-phosphate isomerase: NOS3756_55010.

Formaldehyde assimilation, ribulose monophosphate pathway (module M00345, partly present):
1. D-Ribulose 5-phosphate + Formaldehyde <=> D-arabino-Hex-3-ulose 6-phosphate. Reaction R05338. No gene is listed for this step.
2. D-arabino-Hex-3-ulose 6-phosphate <=> D-Fructose 6-phosphate. Reaction R05339. No gene is listed for this step.
3. D-Fructose 6-phosphate => D-Fructose 1,6-bisphosphate. ATP + D-Fructose 6-phosphate <=> ADP + D-Fructose 1,6-bisphosphate (R00756, EC 2.7.1.11). Catalysed by ATP-dependent phosphofructokinase / diphosphate-dependent phosphofructokinase: pfkA (NOS3756_28180).
4. D-Fructose 1,6-bisphosphate <=> D-Glyceraldehyde 3-phosphate. D-Fructose 1,6-bisphosphate <=> Glycerone phosphate + D-Glyceraldehyde 3-phosphate (R01068, EC 4.1.2.13). Catalysed by fructose-bisphosphate aldolase, class II: fda (NOS3756_08310); fructose-bisphosphate aldolase, class I: NOS3756_00750.

Further reactions:
2-Dehydro-3-deoxy-6-phospho-D-gluconate <=> D-Glyceraldehyde 3-phosphate + Pyruvate (R05605, EC 4.1.2.14). Catalysed by 2-dehydro-3-deoxyphosphogluconate aldolase / (4S)-4-hydroxy-2-oxoglutarate aldolase: NOS3756_55370.
D-Ribose 5-phosphate <=> 5-Phospho-alpha-D-ribose 1-diphosphate. ATP + D-Ribose 5-phosphate <=> AMP + 5-Phospho-alpha-D-ribose 1-diphosphate (R01049, EC 2.7.6.1). Catalysed by ribose-phosphate pyrophosphokinase: NOS3756_06950.
D-Xylulose 5-phosphate => D-Glyceraldehyde 3-phosphate. D-Xylulose 5-phosphate + Orthophosphate <=> Acetyl phosphate + D-Glyceraldehyde 3-phosphate + H2O (R01621, EC 4.1.2.9). Catalysed by xylulose-5-phosphate/fructose-6-phosphate phosphoketolase: NOS3756_35760.
D-Fructose 6-phosphate <=> D-Fructose 1,6-bisphosphate. Diphosphate + D-Fructose 6-phosphate <=> Orthophosphate + D-Fructose 1,6-bisphosphate (R00764, EC 2.7.1.90). Catalysed by ATP-dependent phosphofructokinase / diphosphate-dependent phosphofructokinase: pfkA.
D-Fructose 1,6-bisphosphate => D-Fructose 6-phosphate. D-Fructose 1,6-bisphosphate + H2O <=> D-Fructose 6-phosphate + Orthophosphate (R00762, EC 3.1.3.11). Catalysed by fructose-1,6-bisphosphatase I: NOS3756_12900; fructose-1,6-bisphosphatase II / sedoheptulose-1,7-bisphosphatase: glpX (NOS3756_50560).
alpha-D-Glucose 6-phosphate <=> beta-D-Fructose 6-phosphate (R02740, EC 5.3.1.9). Catalysed by glucose-6-phosphate isomerase: NOS3756_55010.
D-Gluconic acid => 6-Phospho-D-gluconate. ATP + D-Gluconic acid <=> ADP + 6-Phospho-D-gluconate (R01737, EC 2.7.1.12). Catalysed by gluconokinase: NOS3756_33380.
D-Ribose <=> D-Ribose 5-phosphate. ATP + D-Ribose <=> ADP + D-Ribose 5-phosphate (R01051, EC 2.7.1.15). Catalysed by ribokinase: NOS3756_30850.
beta-D-Glucose <=> D-Glucono-1,5-lactone. beta-D-Glucose + NAD+ <=> D-Glucono-1,5-lactone + NADH + H+ (R01520, EC 1.1.1.47). Catalysed by glucose 1-dehydrogenase: NOS3756_19010.
beta-D-Glucose <=> D-Glucono-1,5-lactone. beta-D-Glucose + NADP+ <=> D-Glucono-1,5-lactone + NADPH + H+ (R01521, EC 1.1.1.47). Catalysed by glucose 1-dehydrogenase: NOS3756_19010.
2-Deoxy-D-ribose 5-phosphate <=> D-Glyceraldehyde 3-phosphate. 2-Deoxy-D-ribose 5-phosphate <=> D-Glyceraldehyde 3-phosphate + Acetaldehyde (R01066, EC 4.1.2.4). Catalysed by deoxyribose-phosphate aldolase: NOS3756_12190.
Deoxyribose <=> 2-Deoxy-D-ribose 5-phosphate. 2-Deoxy-D-ribose 5-phosphate + ADP <=> Deoxyribose + ATP (R02750, EC 2.7.1.15). Catalysed by ribokinase: NOS3756_30850.

Modules complete in this genome:
Pentose phosphate pathway (Pentose phosphate cycle) (M00004)
PRPP biosynthesis, ribose-5P => PRPP (M00005)
Pentose phosphate pathway, oxidative phase, glucose-6P => ribulose-5P (M00006)
Pentose phosphate pathway, non-oxidative phase, fructose-6P => ribose-5P (M00007)
